benzimidazolyl adenosylcobamide biosynthesis from adenosylcobinamide-GDP in an organism or community that the file does not name
Subsystem of HS (PaulineGHG/aucomana), a genome-scale metabolic model of an organism or community that the file does not name. It holds 3 reactions and 4 genes.

- β-nicotinate D-ribonucleotide + benzimidazole => benzimidazole ribotide phosphate + nicotinate + H+ in the cytosol. nicotinate-nucleotide--dimethylbenzimidazole phosphoribosyltransferase, encoded by (EcHS_A2114) or (EcHS_A1242).
- benzimidazole ribotide phosphate + adenosylcobinamide-GDP => Coα-[α-(benzimidazolyl)]-Coβ-adenosylcobamide 5'-phosphate + GMP + H+ in the cytosol. cobalamin 5'-phosphate synthase, encoded by EcHS_A2115.
- Coα-[α-(benzimidazolyl)]-Coβ-adenosylcobamide 5'-phosphate + H2O => Coα-[α-(benzimidazolyl)]-Coβ-adenosylcobamide + phosphate in the cytosol. alpha-ribazole phosphatase, encoded by EcHS_A0690.

Genes: EcHS_A2114, EcHS_A1242, EcHS_A2115, EcHS_A0690